CP073105 (sDiegoMart/coralme): Citric Acid Cycle
Organism: an organism or community that the file does not name
7 reactions and 9 genes.
The model file names no subsystems; reactions are grouped by the subsystem or pathway that their identifiers have in BiGG, VMH, KEGG or MetaCyc, so a group may be only a fragment of its pathway.

- H2O + Fumarate <-> L-Malate in the cytosol. Fumarase (EC 4.2.1.2), encoded by G_PA14_53220 or G_PA14_56300.
- L-Malate + Ubiquinone-8 -> Oxaloacetate + Ubiquinol-8 in the cytosol. Malate dehydrogenase (ubiquinone 8 as acceptor) (EC 1.1.5.4), encoded by G_PA14_61400.
- H2O + Acetyl-CoA + Oxaloacetate -> H+ + CoA + Citrate in the cytosol. Citrate synthase (EC 2.3.3.1, 2.3.3.16, 2.3.3.3), encoded by G_PA14_44070.
- Citrate <-> H2O + Cis-Aconitate in the cytosol. Aconitase (half-reaction A, Citrate hydro-lyase) (EC 4.2.1.3, 4.2.1.99), encoded by G_PA14_41470 or G_PA14_44290.
- H2O + Cis-Aconitate <-> Isocitrate in the cytosol. Aconitase (half-reaction B, Isocitrate hydro-lyase) (EC 4.2.1.3, 4.2.1.99), encoded by G_PA14_41470 or G_PA14_44290.
- NADP+ + Isocitrate <-> NADPH + 2-Oxoglutarate + CO2 in the cytosol. Isocitrate dehydrogenase (NADP) (EC 1.1.1.42), encoded by G_PA14_30180 or G_PA14_30190.
- CoA + S Succinyldihydrolipoamide -> Succinyl-CoA + Dihydrolipoamide in the cytosol. Oxoglutarate dehydrogenase (dihydrolipoamide S-succinyltransferase) (EC 2.3.1.61), encoded by G_PA14_44000.